One subsystem of bin_145 (David-Lee86/min-com-choc), a genome-scale metabolic model of an organism or community that the file does not name: 4 reactions and 9 genes.

1. sn-Glycerol-3-phosphate:NAD+ 2-oxidoreductase
   glycerone phosphate + NAD(P)H + H+ -> sn-glycerol 3-phosphate + NAD(P)+  (cytosol)
   Genes: bin_145_contig5_35081_36100_+

2. Glycerol-3-phosphate O-acyltransferase
   an acyl-[acyl-carrier protein] + sn-glycerol 3-phosphate -> a 2-lysophosphatidate + a soluble [acyl-carrier protein]  (cytosol)
   Genes: (bin_145_contig7_28621_30330_-) or (bin_145_contig18_43795_44418_-) or (bin_145_contig7_30303_31064_-)

3. 1-acylglycerol-3-phosphate O-acyltransferase
   an acyl-[acyl-carrier protein] + a 2-lysophosphatidate -> a phosphatidate + a soluble [acyl-carrier protein]  (cytosol)
   Genes: (bin_145_contig26_27846_28175_+) or (bin_145_contig26_28273_28578_+)

4. CDP diglyceride pyrophosphorylase
   CTP + a phosphatidate + H+ -> a CDP-diacylglycerol + diphosphate  (cytosol)
   Genes: (bin_145_contig4_7548_7979_+) or (bin_145_contig4_8020_8253_+) or (bin_145_contig4_8267_8407_+)

Genes: bin_145_contig7_28621_30330_-, bin_145_contig18_43795_44418_-, bin_145_contig7_30303_31064_-, bin_145_contig26_27846_28175_+, bin_145_contig26_28273_28578_+, bin_145_contig5_35081_36100_+, bin_145_contig4_7548_7979_+, bin_145_contig4_8020_8253_+, bin_145_contig4_8267_8407_+

Subsystem: CDP-diacylglycerol biosynthesis II